One subsystem of 1234380.3 (emmamglass/Bacterial_Pathogens_GENRE_Database), a genome-scale metabolic model of Cutibacterium acnes C1: 10 reactions and 19 genes.
The model file names no subsystems; reactions are grouped by the subsystem or pathway that their identifiers have in BiGG, VMH, KEGG or MetaCyc, so a group may be only a fragment of its pathway.
The model names genes by KEGG entries, such as pac:PPA0313. These are probably homologs, not this organism's own genes.

- L-Malate + NAD <=> NADH + CO2 + Pyruvate in the cytosol. 'malic' enzyme (EC 1.1.1.38, 1.1.1.39), encoded by pac:PPA0313 or mmar:MODMU_0218 or paw:PAZ_c09250.
- D-Lactate + NAD <=> NADH + Pyruvate + H+ in the cytosol. D-Lactate Dehydrogenase (EC 1.1.1.28), encoded by cac:CA_C2691 or panp:PSNIH2_07865 or xor:XOC_0827 or cac:CA_C1543.
- NTP + Pyruvate <=> NDP + Phosphoenolpyruvate + H+ in the cytosol. NTP:pyruvate O2-phosphotransferase (EC 2.7.1.40), encoded by paz:TIA2EST2_03810.
- PPi + Oxaloacetate <=> Phosphate + CO2 + Phosphoenolpyruvate in the cytosol. Phosphoenolpyruvate Carboxykinase (Pyrophosphate) (EC 4.1.1.38), encoded by pac:PPA2334.
- Ferricytochrome b1 + H2O + Pyruvate <=> Ferrocytochrome b1 + CO2 + Acetate + 2 H+ in the cytosol. Pyruvate:Ubiquinone Oxidoreductase (EC 1.2.5.1), encoded by pac:PPA1468.
- Acetate + ATP => Acetyl adenylate + PPi in the cytosol. ATP:acetate adenylyltransferase (EC 6.2.1.1), encoded by msv:Mesil_1587 or acij:JS278_01937 or paw:PAZ_c09470 or pra:PALO_06515.
- CoA + Acetyl adenylate <=> AMP + Acetyl-CoA + H+ in the cytosol. Acetyl Adenylate:Coa Acetyltransferase (EC 6.2.1.1), encoded by msv:Mesil_1587 or acij:JS278_01937 or paw:PAZ_c09470 or pra:PALO_06515.
- H2O + Acetyl-CoA => CoA + Acetate + H+ in the cytosol. Acetyl-CoA hydrolase (EC 3.1.2.1), encoded by rle:pRL90030.
- ATP + Phosphate + Pyruvate => PPi + AMP + Phosphoenolpyruvate + 2 H+ in the cytosol. Ppdk (EC 2.7.9.1), encoded by pak:HMPREF0675_5113.
- (R)-S-Lactoylglutathione + H2O <=> GSH + H+ + D-Lactate in the cytosol. Glyoxalase Ii (EC 3.1.2.6), encoded by carc:NY10_1788 or paw:PAZ_c12170 or aeq:AEQU_1523.

Subsystem: Pyruvate metabolism